One subsystem of AGORA 1.03 Lactobacillus acidophilus NCFM, a genome-scale metabolic model of Lactobacillus acidophilus NCFM: 10 reactions and 6 genes.

reaction | equation | compartment | EC | gene rule | PMID
dihydrofolate synthase | ATP + Dihydropteroate + L-glutamate(1-) → ADP + 7,8-Dihydrofolate + H+ + phosphate | cytosol | 6.3.2.12, 6.3.2.17 | 272621.20.peg.769 and 272621.20.peg.769 | -
dihydrofolate reductase | 7,8-Dihydrofolate + NADP+ ⇌ Folate + NADPH | cytosol | - | 272621.20.peg.872 | -
Dihydrofolate Reductase | 7,8-Dihydrofolate + H+ + NADPH ⇌ NADP+ + 5,6,7,8-Tetrahydrofolate | cytosol | 1.5.1.3 | 272621.20.peg.872 | -
TetrahydrofolateL-glutamate gamma-ligase (ADP-forming) | ATP + L-glutamate(1-) + 5,6,7,8-Tetrahydrofolate → ADP + H+ + phosphate + Tetrahydrofolyl-[Glu](2) | cytosol | 6.3.2.17 | 272621.20.peg.769 and 272621.20.peg.769 | -
Formate-Tetrahydrofolate Ligase | ATP + Formate + 5,6,7,8-Tetrahydrofolate → 10-Formyltetrahydrofolate + ADP + phosphate | cytosol | - | 272621.20.peg.1112 or 272621.20.peg.1502 | -
Folylpolyglutamate Synthetase (10Fthf) | 10-Formyltetrahydrofolate + ATP + 4 L-glutamate(1-) → 10-formyltetrahydrofolate-[Glu](5) + ADP + 3 H2O + H+ + phosphate | cytosol | - | 272621.20.peg.769 and 272621.20.peg.769 | -
formyltetrahydrofolate deformylase | 10-Formyltetrahydrofolate + H2O → Formate + H+ + 5,6,7,8-Tetrahydrofolate | cytosol | 3.5.1.10 | - | -
Methenyltetrahydrofolate Cyclohydrolase | H2O + 5,10-Methenyltetrahydrofolate ⇌ 10-Formyltetrahydrofolate + H+ | cytosol | 1.5.1.15, 3.5.4.9 | (272621.20.peg.1280 and 272621.20.peg.1280) or (272621.20.peg.1112 or 272621.20.peg.1502) | -
5-Formethyltetrahydrofolate Cyclo-Ligase | 5-formyltetrahydrofolate(2-) + ATP → ADP + 5,10-Methenyltetrahydrofolate + phosphate | cytosol | 6.3.3.2 | 272621.20.peg.1449 | -
Methylenetetrahydrofolate Dehydrogenase (NADP) | 5,10-Methylenetetrahydrofolate + NADP+ ⇌ 5,10-Methenyltetrahydrofolate + NADPH | cytosol | 1.5.1.5 | 272621.20.peg.1280 and 272621.20.peg.1280 | -

Genes: 272621.20.peg.872, 272621.20.peg.769, 272621.20.peg.1449, 272621.20.peg.1112, 272621.20.peg.1502, 272621.20.peg.1280

Subsystem: Folate metabolism